6-hydroxymethyl-dihydropterin diphosphate biosynthesis II (Methanocaldococcus) in Corynebacterium sp. HMSC04H06
Subsystem of 1581050.0 (lanl/friendlyNets), a genome-scale metabolic model of Corynebacterium sp. HMSC04H06. It holds 3 reactions.
The model file names no subsystems; reactions are grouped by the subsystem or pathway that their identifiers have in BiGG, VMH, KEGG or MetaCyc, so a group may be only a fragment of its pathway.

- H2O + GTP -> PPi + Formate + 2 H+ + (4R)-4-[(S)-(2-amino-4-oxo-3,4,7,8-tetrahydropteridin-6-yl)(hydroxy)methyl]-1,3,2-dioxaphospholan-2-olate 2-oxide in the cytosol. GTP cyclohydrolase IV (EC 3.5.4.39), no gene assigned.
- (4R)-4-[(S)-(2-amino-4-oxo-3,4,7,8-tetrahydropteridin-6-yl)(hydroxy)methyl]-1,3,2-dioxaphospholan-2-olate 2-oxide + H2O -> (1S,2R)-1-(2-amino-4-oxo-3,4,7,8-tetrahydropteridin-6-yl)-1,3-dihydroxypropan-2-yl phosphate + H+ in the cytosol. 7,8-dihydroneopterin 2',3'-cyclic phosphate 2'-phosphodiesterase, no gene assigned.
- H2O + (1S,2R)-1-(2-amino-4-oxo-3,4,7,8-tetrahydropteridin-6-yl)-1,3-dihydroxypropan-2-yl phosphate -> Phosphate + Dihydroneopterin in the cytosol. RXN-12358 (EC 3.6.1.-), no gene assigned.